One subsystem of Bacillus_subtilis_subsp._subtilis_str._168_SEED_model (yw595/SEED), a genome-scale metabolic model of Bacillus subtilis subsp. subtilis str. 168: 5 reactions and 5 genes.

- PPi + Biotinyl-5-AMP → ATP + H+ + BIOT in the cytosol. Biotin:CoA ligase (AMP-forming) (EC 6.2.1.11), encoded by peg.2248.
- ATP + CoA + H+ + Pimelate → PPi + AMP + Pimeloyl-CoA in the cytosol. 6-Carboxyhyxanoate:CoA ligase (AMP-forming) (EC 6.2.1.14), encoded by peg.3027.
- L-Alanine + H+ + Pimeloyl-CoA → CoA + CO2 + 8-Amino-7-oxononanoate in the cytosol. 6-Carboxyhexanoyl-CoA:L-alanine C-carboxyhexanoyltransferase (EC 2.3.1.47), encoded by peg.3025.
- S-Adenosyl-L-methionine + 8-Amino-7-oxononanoate ⇌ 7-8-Diaminononanoate + S-Adenosyl-4-methylthio-2-oxobutanoate in the cytosol. S-Adenosyl-L-methionine:8-amino-7-oxononanoate aminotransferase (EC 2.6.1.62), encoded by peg.3026.
- ATP + CO2 + 7-8-Diaminononanoate → ADP + Phosphate + 3 H+ + Dethiobiotin in the cytosol. 7,8-Diaminononanoate:carbon-dioxide cyclo-ligase (EC 6.3.3.3), encoded by peg.3024.

Subsystem: Biotin biosynthesis